Pathway: Metabolic pathways - Mycobacterium tuberculosis UT205 (part 5 of 8)
KEGG pathway mtd01100
Organism: Mycobacterium tuberculosis UT205 (Prokaryotes > Bacteria > Actinomycetota > Mycobacterium)
The steps and any description are KEGG's general ones. This genome's genes are matched to them by orthology.

## F420 biosynthesis, archaea (module M00378, partly present)
3) New starting compound: (2S)-2-Phospholactate <=> (2S)-Lactyl-2-diphospho-5'-guanosine. (2S)-2-Phospholactate + GTP <=> (2S)-Lactyl-2-diphospho-5'-guanosine + Diphosphate (R09397, EC 2.7.7.68). Catalysed by 2-phospho-L-lactate/phosphoenolpyruvate guanylyltransferase: UDA_2983.
4) (2S)-Lactyl-2-diphospho-5'-guanosine + 7,8-Didemethyl-8-hydroxy-5-deazariboflavin <=> Coenzyme F420-0. 7,8-Didemethyl-8-hydroxy-5-deazariboflavin + (2S)-Lactyl-2-diphospho-5'-guanosine <=> Coenzyme F420-0 + GMP (R09398, EC 2.7.8.28). Catalysed by LPPG:FO 2-phospho-L-lactate transferase: fbiA (UDA_3261).
5) Coenzyme F420-0 <=> Coenzyme F420-1. Coenzyme F420-0 + GTP + L-Glutamate <=> Coenzyme F420-1 + GDP + Orthophosphate (R09399, EC 6.3.2.31). Catalysed by dehydro coenzyme F420 reductase / coenzyme F420-0:L-glutamate ligase / coenzyme F420-1:gamma-L-glutamate ligase: fbiB (UDA_3262).
6) Coenzyme F420-1 <=> Coenzyme F420. Coenzyme F420-1 + GTP + L-Glutamate <=> Coenzyme F420 + GDP + Orthophosphate (R09400, EC 6.3.2.34). Catalysed by dehydro coenzyme F420 reductase / coenzyme F420-0:L-glutamate ligase / coenzyme F420-1:gamma-L-glutamate ligase: fbiB.

## Thiamine biosynthesis, prokaryotes, AIR (+ DXP/glycine) => TMP/TPP (module M00895, partly present)
1) Sulfur-carrier protein <=> Adenylyl-[sulfur-carrier protein]. Reaction R07459. No gene is listed for this step.
2) Adenylyl-[sulfur-carrier protein] <=> Thiocarboxy-[sulfur-carrier protein]. Reaction R07461. No gene is listed for this step.
3) New starting compound: Glycine <=> Iminoglycine. Glycine + Oxygen <=> Iminoglycine + Hydrogen peroxide (R07463, EC 1.4.3.19). Catalysed by glycine oxidase: thiO (UDA_0415).
4) 1-Deoxy-D-xylulose 5-phosphate + Iminoglycine + Thiocarboxy-[sulfur-carrier protein] <=> 2-[(2R,5Z)-2-Carboxy-4-methylthiazol-5(2H)-ylidene]ethyl phosphate. 1-Deoxy-D-xylulose 5-phosphate + Iminoglycine + Thiocarboxy-[sulfur-carrier protein] <=> 2-[(2R,5Z)-2-Carboxy-4-methylthiazol-5(2H)-ylidene]ethyl phosphate + Sulfur-carrier protein + 2 H2O (R10247, EC 2.8.1.10). Catalysed by thiazole synthase: thiG (UDA_0417).
5) 2-[(2R,5Z)-2-Carboxy-4-methylthiazol-5(2H)-ylidene]ethyl phosphate <=> 2-(2-Carboxy-4-methylthiazol-5-yl)ethyl phosphate. Reaction R09977. No gene is listed for this step.
6) New starting compound: Aminoimidazole ribotide <=> 4-Amino-2-methyl-5-(phosphooxymethyl)pyrimidine. Aminoimidazole ribotide + S-Adenosyl-L-methionine <=> 4-Amino-2-methyl-5-(phosphooxymethyl)pyrimidine + 5'-Deoxyadenosine + L-Methionine + Formate + CO (R03472, EC 4.1.99.17). Catalysed by phosphomethylpyrimidine synthase: thiC (UDA_0423c).
7) 4-Amino-2-methyl-5-(phosphooxymethyl)pyrimidine <=> 4-Amino-5-hydroxymethyl-2-methylpyrimidine diphosphate. ATP + 4-Amino-2-methyl-5-(phosphooxymethyl)pyrimidine <=> ADP + 4-Amino-5-hydroxymethyl-2-methylpyrimidine diphosphate (R04509, EC 2.7.4.7). Catalysed by hydroxymethylpyrimidine/phosphomethylpyrimidine kinase: thiD (UDA_0422c).
8) 4-Amino-5-hydroxymethyl-2-methylpyrimidine diphosphate + 2-(2-Carboxy-4-methylthiazol-5-yl)ethyl phosphate <=> Thiamin monophosphate. 4-Amino-5-hydroxymethyl-2-methylpyrimidine diphosphate + 2-(2-Carboxy-4-methylthiazol-5-yl)ethyl phosphate <=> Thiamin monophosphate + Diphosphate + CO2 (R10712, EC 2.5.1.3). Catalysed by thiamine-phosphate pyrophosphorylase: thiE (UDA_0414c).
9) Thiamin monophosphate <=> Thiamin diphosphate. ATP + Thiamin monophosphate <=> ADP + Thiamin diphosphate (R00617, EC 2.7.4.16). Catalysed by thiamine-monophosphate kinase: thiL (UDA_2977c).

## Trehalose biosynthesis, D-glucose-1P => trehalose (module M00565, partly present)
1) D-Glucose 1-phosphate <=> ADP-glucose. Reaction R00948 (glgC), as in step 3 of module M00854.
2) ADP-glucose <=> Amylose. Reaction R02421. No gene is listed for this step.
3) Amylose <=> Starch. Reaction R02110 (glgB, UDA_3031), as in step 5 of module M00854.
4) Starch <=> Maltodextrin. Starch + n H2O <=> (n+1) Maltodextrin (R11261, EC 3.2.1.68). Catalysed by isoamylase: treX (UDA_1564c).
5) Maltodextrin <=> 1-alpha-D-[(1->4)-alpha-D-Glucosyl](n-1)-alpha-D-glucopyranoside (R01824, EC 5.4.99.15). Catalysed by (1->4)-alpha-D-glucan 1-alpha-D-glucosylmutase: treY (UDA_1563c).
6) 1-alpha-D-[(1->4)-alpha-D-Glucosyl](n-1)-alpha-D-glucopyranoside <=> alpha,alpha-Trehalose. 1-alpha-D-[(1->4)-alpha-D-Glucosyl](n-1)-alpha-D-glucopyranoside + H2O <=> alpha,alpha-Trehalose + Maltodextrin (R11256, EC 3.2.1.141). Catalysed by maltooligosyltrehalose trehalohydrolase: treZ (UDA_1562c).

## Molybdenum cofactor biosynthesis, GTP => molybdenum cofactor (module M00880, partly present)
1) GTP <=> (8S)-3',8-Cyclo-7,8-dihydroguanosine 5'-triphosphate. GTP + S-Adenosyl-L-methionine + Reduced acceptor <=> (8S)-3',8-Cyclo-7,8-dihydroguanosine 5'-triphosphate + 5'-Deoxyadenosine + L-Methionine + Acceptor (R09394, EC 4.1.99.22). Catalysed by GTP 3',8-cyclase: moaA2 (UDA_0869c), moaA1 (UDA_3109).
2) (8S)-3',8-Cyclo-7,8-dihydroguanosine 5'-triphosphate <=> Precursor Z. (8S)-3',8-Cyclo-7,8-dihydroguanosine 5'-triphosphate + H2O <=> Precursor Z + Diphosphate (R11372, EC 4.6.1.17). Catalysed by cyclic pyranopterin monophosphate synthase: moaC2 (UDA_0864), moaC1 (UDA_3111), moaC3 (UDA_3324c).
3) Precursor Z <=> Molybdopterin. Precursor Z + 2 Thiocarboxy-[sulfur-carrier protein] <=> Molybdopterin + 2 Sulfur-carrier protein (R09395, EC 2.8.1.12). Catalysed by molybdopterin synthase catalytic subunit: moaE2 (UDA_0866), moaE1 (UDA_3119); MoaE-MoaD fusion protein: moaX (UDA_3323c).
4) Molybdopterin <=> Adenylated molybdopterin. Reaction R09726. No gene is listed for this step.
5) Adenylated molybdopterin <=> Molybdoenzyme molybdenum cofactor. Adenylated molybdopterin + Molybdate <=> Molybdoenzyme molybdenum cofactor + AMP + H2O (R09735, EC 2.10.1.1). Catalysed by molybdopterin molybdotransferase: moeA2 (UDA_0438c), moeA1 (UDA_0994).

## Phenylalanine biosynthesis, chorismate => phenylpyruvate => phenylalanine (module M00024, partly present)
1) Chorismate <=> Prephenate (R01715, EC 5.4.99.5). Catalysed by chorismate mutase: UDA_0948c, UDA_1885c.
2) Prephenate <=> Phenylpyruvate. Prephenate <=> Phenylpyruvate + H2O + CO2 (R01373, EC 4.2.1.51). Catalysed by prephenate dehydratase: pheA (UDA_3838c).
3) Phenylpyruvate <=> L-Phenylalanine. L-Phenylalanine + 2-Oxoglutarate <=> Phenylpyruvate + L-Glutamate (R00694, EC 2.6.1.9). Catalysed by histidinol-phosphate aminotransferase: hisC1, cobC, hisC2.

## Tyrosine biosynthesis, chorismate => HPP => tyrosine (module M00025, partly present)
1) Chorismate <=> Prephenate. Reaction R01715 (UDA_0948c, UDA_1885c), as in step 1 of module M00024.
2) Prephenate <=> 3-(4-Hydroxyphenyl)pyruvate. Prephenate + NAD+ <=> 3-(4-Hydroxyphenyl)pyruvate + CO2 + NADH + H+ (R01728, EC 1.3.1.12). Catalysed by prephenate dehydrogenase: tyrA (UDA_3754).
3) 3-(4-Hydroxyphenyl)pyruvate <=> L-Tyrosine. L-Tyrosine + 2-Oxoglutarate <=> 3-(4-Hydroxyphenyl)pyruvate + L-Glutamate (R00734, EC 2.6.1.9). Catalysed by histidinol-phosphate aminotransferase: hisC1, cobC, hisC2.

## Methionine degradation (module M00035, partly present)
1) L-Methionine <=> S-Adenosyl-L-methionine. Orthophosphate + Diphosphate + S-Adenosyl-L-methionine <=> ATP + L-Methionine + H2O (R00177, EC 2.5.1.6). Catalysed by S-adenosylmethionine synthetase: metK (UDA_1392).
2) S-Adenosyl-L-methionine <=> S-Adenosyl-L-homocysteine. Reaction R04858. No gene is listed for this step.
3) S-Adenosyl-L-homocysteine <=> L-Homocysteine. S-Adenosyl-L-homocysteine + H2O <=> Adenosine + L-Homocysteine (R00192, EC 3.13.2.1). Catalysed by adenosylhomocysteinase: sahH (UDA_3248c).
4) L-Serine + L-Homocysteine <=> L-Cystathionine. L-Serine + L-Homocysteine <=> L-Cystathionine + H2O (R01290, EC 4.2.1.22). Catalysed by cystathionine beta-synthase: cbs (UDA_1077).

## C1-unit interconversion, prokaryotes (module M00140, partly present)
1) Tetrahydrofolate <=> 5,10-Methylenetetrahydrofolate. 5,10-Methylenetetrahydrofolate + Glycine + H2O <=> Tetrahydrofolate + L-Serine (R00945, EC 2.1.2.1). Catalysed by glycine hydroxymethyltransferase: glyA2 (UDA_0070c), glyA1 (UDA_1093).
2) 5,10-Methylenetetrahydrofolate <=> 5,10-Methenyltetrahydrofolate. 5,10-Methylenetetrahydrofolate + NADP+ <=> 5,10-Methenyltetrahydrofolate + NADPH (R01220, EC 1.5.1.5). Catalysed by methylenetetrahydrofolate dehydrogenase (NADP+) / methenyltetrahydrofolate cyclohydrolase: folD (UDA_3356c).
3) 5,10-Methenyltetrahydrofolate <=> 10-Formyltetrahydrofolate. 5,10-Methenyltetrahydrofolate + H2O <=> 10-Formyltetrahydrofolate + H+ (R01655, EC 3.5.4.9). Catalysed by methylenetetrahydrofolate dehydrogenase (NADP+) / methenyltetrahydrofolate cyclohydrolase: folD.
4) 10-Formyltetrahydrofolate <=> Tetrahydrofolate. Reaction R00943. No gene is listed for this step.

## Isoleucine biosynthesis, pyruvate => 2-oxobutanoate (module M00535, partly present)
1) Pyruvate <=> (R)-2-Methylmalate. Reaction R07399. No gene is listed for this step.
2) (R)-2-Methylmalate <=> 2-Methylmaleate. (R)-2-Methylmalate <=> 2-Methylmaleate + H2O (R03896, EC 4.2.1.35). Catalysed by 3-isopropylmalate/(R)-2-methylmalate dehydratase large subunit: leuC; 3-isopropylmalate/(R)-2-methylmalate dehydratase small subunit: leuD.
3) 2-Methylmaleate <=> D-erythro-3-Methylmalate. 2-Methylmaleate + H2O <=> D-erythro-3-Methylmalate (R03898, EC 4.2.1.35). Catalysed by 3-isopropylmalate/(R)-2-methylmalate dehydratase large subunit: leuC; 3-isopropylmalate/(R)-2-methylmalate dehydratase small subunit: leuD.
4) D-erythro-3-Methylmalate <=> 2-Oxobutanoate. 2-Oxobutanoate + CO2 + NADH + H+ <=> D-erythro-3-Methylmalate + NAD+ (R00994, EC 1.1.1.85). Catalysed by 3-isopropylmalate dehydrogenase: leuB.

## Thiamine salvage pathway, HMP/HET => TMP (module M00899, partly present)
1) 5-(2-Hydroxyethyl)-4-methylthiazole <=> 4-Methyl-5-(2-phosphooxyethyl)thiazole. Reaction R04448. No gene is listed for this step.
2) New starting compound: 4-Amino-5-hydroxymethyl-2-methylpyrimidine <=> 4-Amino-2-methyl-5-(phosphooxymethyl)pyrimidine. ATP + 4-Amino-5-hydroxymethyl-2-methylpyrimidine <=> ADP + 4-Amino-2-methyl-5-(phosphooxymethyl)pyrimidine (R03471, EC 2.7.1.49). Catalysed by hydroxymethylpyrimidine/phosphomethylpyrimidine kinase: thiD.
3) 4-Amino-2-methyl-5-(phosphooxymethyl)pyrimidine <=> 4-Amino-5-hydroxymethyl-2-methylpyrimidine diphosphate. Reaction R04509 (thiD), as in step 7 of module M00895.
4) 4-Amino-5-hydroxymethyl-2-methylpyrimidine diphosphate + 4-Methyl-5-(2-phosphooxyethyl)thiazole <=> Thiamin monophosphate. 4-Amino-5-hydroxymethyl-2-methylpyrimidine diphosphate + 4-Methyl-5-(2-phosphooxyethyl)thiazole <=> Diphosphate + Thiamin monophosphate (R03223, EC 2.5.1.3). Catalysed by thiamine-phosphate pyrophosphorylase: thiE.

## GDP-DDmanHep biosynthesis, sedoheptulose-7P => GDP-DDmanHep (module M01028, partly present)
1) Sedoheptulose 7-phosphate <=> D-glycero-alpha-D-manno-Heptose 7-phosphate (R09769, EC 5.3.1.28). Catalysed by D-sedoheptulose 7-phosphate isomerase: gmhA (UDA_0113).
2) D-glycero-alpha-D-manno-Heptose 7-phosphate <=> D-glycero-alpha-D-manno-Heptose 1,7-bisphosphate. D-glycero-alpha-D-manno-Heptose 7-phosphate + ATP <=> D-glycero-alpha-D-manno-Heptose 1,7-bisphosphate + ADP (R09770, EC 2.7.1.168). Catalysed by D-glycero-alpha-D-manno-heptose-7-phosphate kinase: hddA (UDA_0115).
3) D-glycero-alpha-D-manno-Heptose 1,7-bisphosphate <=> D-glycero-alpha-D-manno-Heptose 1-phosphate. D-glycero-alpha-D-manno-Heptose 1,7-bisphosphate + H2O <=> D-glycero-alpha-D-manno-Heptose 1-phosphate + Orthophosphate (R09771, EC 3.1.3.83). Catalysed by D-glycero-D-manno-heptose 1,7-bisphosphate phosphatase: gmhB (UDA_0114).
4) D-glycero-alpha-D-manno-Heptose 1-phosphate <=> GDP-D-glycero-alpha-D-manno-heptose. Reaction R09772. No gene is listed for this step.

## GABA biosynthesis, eukaryotes, putrescine => GABA (module M00135, partly present)
1) Putrescine <=> N-Acetylputrescine. Reaction R01156. No gene is listed for this step.
2) N-Acetylputrescine <=> N4-Acetylaminobutanal. N-Acetylputrescine + H2O + Oxygen <=> N4-Acetylaminobutanal + Ammonia + Hydrogen peroxide (R04025, EC 1.4.3.4). Catalysed by monoamine oxidase: aofH (UDA_3170).
3) N4-Acetylaminobutanal <=> 4-Acetamidobutanoate. N4-Acetylaminobutanal + NAD+ + H2O <=> 4-Acetamidobutanoate + NADH + H+ (R05050, EC 1.2.1.3). Catalysed by aldehyde dehydrogenase (NAD+): UDA_0147, UDA_0223c, aldA (UDA_0768).
4) 4-Acetamidobutanoate <=> 4-Aminobutanoate. Reaction R01987. No gene is listed for this step.

## Glycogen degradation, glycogen => glucose-6P (module M00855, partly present)
1) Starch <=> D-Glucose 1-phosphate. Starch + Orthophosphate <=> Amylose + D-Glucose 1-phosphate (R02111, EC 2.4.1.1). Catalysed by glycogen phosphorylase: glgP (UDA_1328); 4-alpha-glucanotransferase: malQ (UDA_1781c).
2) D-Glucose 1-phosphate <=> D-Glucose 6-phosphate (R08639, EC 5.4.2.2). Catalysed by phosphoglucomutase: pgmA.

## Further reactions
(25R)-3alpha,7alpha,12alpha-Trihydroxy-5beta-cholestan-26-oyl-CoA <=> (25S)-3alpha,7alpha,12alpha-Trihydroxy-5beta-cholestan-26-oyl-CoA (R08734, EC 5.1.99.4). Catalysed by alpha-methylacyl-CoA racemase: far (UDA_0855), mcr (UDA_1143).
(25R)-3alpha,7alpha-Dihydroxy-5beta-cholestanoyl-CoA <=> (25S)-3alpha,7alpha-Dihydroxy-5beta-cholestanoyl-CoA (R08739, EC 5.1.99.4). Catalysed by alpha-methylacyl-CoA racemase: far, mcr.
3-Hydroxypropionyl-CoA <=> Propenoyl-CoA. 3-Hydroxypropionyl-CoA <=> Propenoyl-CoA + H2O (R03045, EC 4.2.1.17). Catalysed by enoyl-CoA hydratase: echA8, echA12, echA14, echA17; 3-hydroxyacyl-CoA dehydrogenase / enoyl-CoA hydratase / 3-hydroxybutyryl-CoA epimerase: fadB.
2-Hydroxy-2,4-pentadienoate <=> 4-Hydroxy-2-oxopentanoate. 2-Hydroxy-2,4-pentadienoate + H2O <=> 4-Hydroxy-2-oxopentanoate (R02601, EC 4.2.1.80). Catalysed by 2-keto-4-pentenoate hydratase: UDA_3536c.
4-Hydroxy-2-oxopentanoate <=> Pyruvate + Acetaldehyde. Acetaldehyde + Pyruvate <=> 4-Hydroxy-2-oxopentanoate (R00750, EC 4.1.3.39). Catalysed by 4-hydroxy 2-oxovalerate aldolase: mhpE (UDA_3469c), UDA_3534c.
Acetaldehyde <=> Acetyl-CoA. Acetaldehyde + CoA + NAD+ <=> Acetyl-CoA + NADH + H+ (R00228, EC 1.2.1.10). Catalysed by acetaldehyde dehydrogenase: UDA_3535c.
3-Oxo-OPC8-CoA <=> OPC6-CoA. OPC6-CoA + Acetyl-CoA <=> CoA + 3-Oxo-OPC8-CoA (R07891, EC 2.3.1.16). Catalysed by acetyl-CoA acyltransferase: fadA5, fadA6, ltp1.
3-Oxo-OPC6-CoA <=> OPC4-CoA. OPC4-CoA + Acetyl-CoA <=> CoA + 3-Oxo-OPC6-CoA (R07895, EC 2.3.1.16). Catalysed by acetyl-CoA acyltransferase: fadA5, fadA6, ltp1.
3-Oxo-OPC4-CoA <=> (+)-7-Isojasmonic acid CoA. (+)-7-Isojasmonic acid CoA + Acetyl-CoA <=> CoA + 3-Oxo-OPC4-CoA (R07899, EC 2.3.1.16). Catalysed by acetyl-CoA acyltransferase: fadA5, fadA6, ltp1.
(2S)-Ethylmalonyl-CoA <=> (2R)-Ethylmalonyl-CoA (R09979, EC 5.1.99.1). Catalysed by methylmalonyl-CoA/ethylmalonyl-CoA epimerase: UDA_1322A.
2-Oxoglutarate <=> L-Glutamate. L-Glutamate + NADP+ + H2O <=> 2-Oxoglutarate + Ammonia + NADPH + H+ (R00248, EC 1.4.1.13). Catalysed by glutamate synthase (NADPH) large chain: gltB (UDA_3859c); glutamate synthase (NADPH) small chain: gltD (UDA_3858c).
D-Erythrose 4-phosphate + Glycerone phosphate <=> Sedoheptulose 1,7-bisphosphate. Sedoheptulose 1,7-bisphosphate <=> Glycerone phosphate + D-Erythrose 4-phosphate (R01829, EC 4.1.2.13). Catalysed by fructose-bisphosphate aldolase, class II: fba.
S-Adenosylmethioninamine <=> 5'-Methylthioadenosine. S-Adenosylmethioninamine + Putrescine <=> 5'-Methylthioadenosine + Spermidine (R01920, EC 2.5.1.16). Catalysed by spermidine synthase: speE (UDA_2601).
5'-Methylthioadenosine <=> 5-Methylthio-D-ribose. 5'-Methylthioadenosine + H2O <=> Adenine + 5-Methylthio-D-ribose (R01401, EC 3.2.2.9). Catalysed by adenosylhomocysteine nucleosidase: mtn (UDA_0091).
5'-Methylthioadenosine <=> S-Methyl-5-thio-D-ribose 1-phosphate. 5'-Methylthioadenosine + Orthophosphate <=> Adenine + S-Methyl-5-thio-D-ribose 1-phosphate (R01402, EC 2.4.2.28). Catalysed by 5'-methylthioadenosine phosphorylase: pnp (UDA_0535); purine-nucleoside/S-methyl-5'-thioadenosine phosphorylase / adenosine deaminase: yfiH (UDA_2149c).
Cobalt-sirohydrochlorin <=> Cobalt-factor III. Cobalt-sirohydrochlorin + S-Adenosyl-L-methionine <=> Cobalt-factor III + S-Adenosyl-L-homocysteine (R05808, EC 2.1.1.151). Catalysed by precorrin-2 C20-methyltransferase / precorrin-3B C17-methyltransferase: cobI.
Cobalt-precorrin 4 <=> Cobalt-precorrin 5A. Cobalt-precorrin 4 + S-Adenosyl-L-methionine <=> Cobalt-precorrin 5A + S-Adenosyl-L-homocysteine (R05810, EC 2.1.1.271). Catalysed by precorrin-4/cobalt-precorrin-4 C11-methyltransferase: cobM.
Cobalt-precorrin 6 <=> Cobalt-dihydro-precorrin 6. Cobalt-precorrin 6 + NADH + H+ <=> Cobalt-dihydro-precorrin 6 + NAD+ (R05812, EC 1.3.1.106). Catalysed by precorrin-6A/cobalt-precorrin-6A reductase: cobK.
Cobalt-dihydro-precorrin 6 <=> Cobalt-precorrin 7. Cobalt-dihydro-precorrin 6 + S-Adenosyl-L-methionine <=> Cobalt-precorrin 7 + S-Adenosyl-L-homocysteine + CO2 (R07774, EC 2.1.1.196). Catalysed by precorrin-6B C5,15-methyltransferase / cobalt-precorrin-6B C5,C15-methyltransferase: cobL.
Cobalt-precorrin 7 <=> Cobalt-precorrin 8. Cobalt-precorrin 7 + S-Adenosyl-L-methionine <=> Cobalt-precorrin 8 + S-Adenosyl-L-homocysteine (R07775, EC 2.1.1.289). Catalysed by precorrin-6B C5,15-methyltransferase / cobalt-precorrin-6B C5,C15-methyltransferase: cobL.
Cobalt-precorrin 8 <=> Cobyrinate (R05814, EC 5.4.99.60). Catalysed by precorrin-8X/cobalt-precorrin-8 methylmutase: cobH.
Cobyrinate <=> Cob(II)yrinate a,c diamide. Cobyrinate + 2 L-Glutamine + 2 ATP + 2 H2O <=> Cob(II)yrinate a,c diamide + 2 L-Glutamate + 2 ADP + 2 Orthophosphate (R05815, EC 6.3.5.11). Catalysed by cobyrinic acid a,c-diamide synthase: cobB.
Geranylgeranyl diphosphate <=> Prephytoene diphosphate. 2 Geranylgeranyl diphosphate <=> Diphosphate + Prephytoene diphosphate (R02065, EC 2.5.1.32). Catalysed by 15-cis-phytoene synthase: phyA (UDA_3397c).
Prephytoene diphosphate <=> 15-cis-Phytoene. Prephytoene diphosphate <=> Diphosphate + 15-cis-Phytoene (R04218, EC 2.5.1.32). Catalysed by 15-cis-phytoene synthase: phyA.
Dolichyl phosphate D-mannose + [Protein]-L-serine <=> (Man)1 (Ser/Thr)1. Dolichyl phosphate D-mannose + [Protein]-L-serine <=> Dolichyl phosphate + G13027 (R07620, EC 2.4.1.109). Catalysed by dolichyl-phosphate-mannose-protein mannosyltransferase: UDA_1002c.
5-Aminopentanoate <=> 5-Oxopentanoate. 5-Aminopentanoate + 2-Oxoglutarate <=> 5-Oxopentanoate + L-Glutamate (R02274, EC 2.6.1.48). Catalysed by 4-aminobutyrate aminotransferase / (S)-3-amino-2-methylpropionate transaminase / 5-aminovalerate transaminase: gabT.
5-Oxopentanoate <=> Glutarate. 5-Oxopentanoate + NAD+ + H2O <=> Glutarate + NADH + H+ (R02401, EC 1.2.1.20). Catalysed by succinate-semialdehyde dehydrogenase / glutarate-semialdehyde dehydrogenase: gabD1, gabD2.
Glutaryl-CoA <=> Crotonoyl-CoA. Glutaryl-CoA + Electron-transferring flavoprotein <=> Crotonoyl-CoA + Reduced electron-transferring flavoprotein + CO2 (R02488, EC 1.3.8.6). Catalysed by glutaryl-CoA dehydrogenase: fadE7 (UDA_0400c).
L-2-Aminoadipate 6-semialdehyde <=> L-2-Aminoadipate (R13037). Catalysed by L-aminoadipate-semialdehyde dehydrogenase: pcd (UDA_3293).
Glycolate + Oxygen <=> Glyoxylate + Hydrogen peroxide (R00475, EC 1.1.3.15). Catalysed by glycolate dehydrogenase FAD-linked subunit: UDA_1257c, UDA_2280.
3-Ketoglutaryl-[acp] methyl ester <=> 3-Hydroxyglutaryl-[acp] methyl ester. 3-Ketoglutaryl-[acp] methyl ester + NADPH + H+ <=> 3-Hydroxyglutaryl-[acp] methyl ester + NADP+ (R10116, EC 1.1.1.100). Catalysed by 3-oxoacyl-[acyl-carrier protein] reductase: fabG4, fabG2, UDA_3559c.
3-Ketopimeloyl-[acp] methyl ester <=> 3-Hydroxypimeloyl-[acp] methyl ester. 3-Ketopimeloyl-[acp] methyl ester + NADPH + H+ <=> 3-Hydroxypimeloyl-[acp] methyl ester + NADP+ (R10120, EC 1.1.1.100). Catalysed by 3-oxoacyl-[acyl-carrier protein] reductase: fabG4, fabG2, UDA_3559c.
Guanosine <=> alpha-D-Ribose 1-phosphate. Guanosine + Orthophosphate <=> Guanine + alpha-D-Ribose 1-phosphate (R02147, EC 2.4.2.1). Catalysed by purine-nucleoside phosphorylase: deoD (UDA_3307); purine-nucleoside/S-methyl-5'-thioadenosine phosphorylase / adenosine deaminase: yfiH.
D-Ribulose 1-phosphate <=> Glycerone phosphate. D-Ribulose 1-phosphate <=> Glycerone phosphate + Glycolaldehyde (R12696, EC 4.1.2.17). Catalysed by L-fuculose-phosphate aldolase: fucA (UDA_0727c).
Chorismate <=> 4-Hydroxybenzoate. 4-Hydroxybenzoate + Pyruvate <=> Chorismate (R01302, EC 4.1.3.40). Catalysed by chorismate lyase: UDA_2949c.
2-Methoxy-6-all-trans-polyprenyl-1,4-benzoquinol <=> 5-Methoxy-2-methyl-3-(all-trans-polyprenyl)benzene-1,4-diol. S-Adenosyl-L-methionine + 2-Methoxy-6-all-trans-polyprenyl-1,4-benzoquinol <=> S-Adenosyl-L-homocysteine + 5-Methoxy-2-methyl-3-(all-trans-polyprenyl)benzene-1,4-diol (R09737, EC 2.1.1.201). Catalysed by demethylmenaquinone methyltransferase / 2-methoxy-6-polyprenyl-1,4-benzoquinol methylase: menH.
UDP-glucose <=> UDP-glucuronate. UDP-glucose + H2O + 2 NAD+ <=> UDP-glucuronate + 2 NADH + 2 H+ (R00286, EC 1.1.1.22). Catalysed by UDPglucose 6-dehydrogenase: udgA (UDA_0322).
D-Xylulose <=> D-Xylulose 5-phosphate. ATP + D-Xylulose <=> ADP + D-Xylulose 5-phosphate (R01639, EC 2.7.1.17). Catalysed by xylulokinase: xylB (UDA_0729).
trans-Cinnamate <=> cis-3-(3-Carboxyethenyl)-3,5-cyclohexadiene-1,2-diol. trans-Cinnamate + Oxygen + NADH + H+ <=> cis-3-(3-Carboxyethenyl)-3,5-cyclohexadiene-1,2-diol + NAD+ (R06783, EC 1.14.12.19). Catalysed by 3-phenylpropionate/trans-cinnamate dioxygenase ferredoxin reductase component: UDA_1869c.
5-Carboxy-2-pentenoyl-CoA <=> (3S)-3-Hydroxyadipyl-CoA. 5-Carboxy-2-pentenoyl-CoA + H2O <=> (3S)-3-Hydroxyadipyl-CoA (R06942, EC 4.2.1.17). Catalysed by enoyl-CoA hydratase: echA8, echA12, echA14, echA17; 3-hydroxyacyl-CoA dehydrogenase / enoyl-CoA hydratase / 3-hydroxybutyryl-CoA epimerase: fadB.
(3S)-3-Hydroxyadipyl-CoA <=> 3-Oxoadipyl-CoA. (3S)-3-Hydroxyadipyl-CoA + NAD+ <=> 3-Oxoadipyl-CoA + NADH + H+ (R06941, EC 1.1.1.157, 1.1.1.35). Catalysed by 3-hydroxybutyryl-CoA dehydrogenase: fadB2 (UDA_0468), fadB3 (UDA_1715); 3-hydroxyacyl-CoA dehydrogenase / enoyl-CoA hydratase / 3-hydroxybutyryl-CoA epimerase: fadB.
3-Oxoadipyl-CoA <=> Succinyl-CoA. Succinyl-CoA + Acetyl-CoA <=> CoA + 3-Oxoadipyl-CoA (R00829, EC 2.3.1.16). Catalysed by acetyl-CoA acyltransferase: fadA5, fadA6, ltp1.
Pyruvate <=> L-Alanine. L-Alanine + 2-Oxoglutarate <=> Pyruvate + L-Glutamate (R00258, EC 2.6.1.2). Catalysed by alanine-synthesizing transaminase: aspC (UDA_0337c).
Anthraniloyl-CoA <=> 2-Methylquinolin-4-ol. Anthraniloyl-CoA + 2 Malonyl-CoA <=> 2-Methylquinolin-4-ol + 3 CO2 + 3 CoA (R12049, EC 2.3.1.-). Catalysed by acyl carrier protein: UDA_1344, acpM (UDA_2244).
Indoleglycerol phosphate <=> Indole. Indoleglycerol phosphate <=> Indole + D-Glyceraldehyde 3-phosphate (R02340, EC 4.2.1.20). Catalysed by tryptophan synthase alpha chain: trpA; tryptophan synthase beta chain: trpB.
Acetate <=> Acetyl-CoA. ATP + Acetate + CoA <=> AMP + Diphosphate + Acetyl-CoA (R00235, EC 6.2.1.1). Catalysed by acetyl-CoA synthetase: acs (UDA_3667).
2-Oxo-3-hydroxy-4-phosphobutanoate <=> O-Phospho-4-hydroxy-L-threonine. O-Phospho-4-hydroxy-L-threonine + 2-Oxoglutarate <=> 2-Oxo-3-hydroxy-4-phosphobutanoate + L-Glutamate (R05085, EC 2.6.1.52). Catalysed by phosphoserine aminotransferase: serC.
Pyridoxine phosphate <=> Pyridoxal phosphate. Pyridoxine phosphate + Oxygen <=> Hydrogen peroxide + Pyridoxal phosphate (R00278, EC 1.4.3.5). Catalysed by pyridoxamine 5'-phosphate oxidase: pdxH (UDA_2607).
L-4-Hydroxyphenylglycine + L-Arginine + L-Serine <=> Nocardicin G. 5 ATP + 3 L-4-Hydroxyphenylglycine + L-Arginine + L-Serine + H2O <=> 5 AMP + 5 Diphosphate + Nocardicin G + L-4-Hydroxyphenylglycyl-L-arginine (R10880). Catalysed by MbtH protein: mbtH (UDA_2377c).
Adenosine <=> Inosine. Adenosine + H2O <=> Inosine + Ammonia (R01560, EC 3.5.4.4). Catalysed by adenosine deaminase: add (UDA_3313c); purine-nucleoside/S-methyl-5'-thioadenosine phosphorylase / adenosine deaminase: yfiH.
Inosine <=> Hypoxanthine. Inosine + Orthophosphate <=> Hypoxanthine + alpha-D-Ribose 1-phosphate (R01863, EC 2.4.2.1). Catalysed by purine-nucleoside phosphorylase: deoD; purine-nucleoside/S-methyl-5'-thioadenosine phosphorylase / adenosine deaminase: yfiH.
Thiamin monophosphate <=> Thiamine. Thiamin monophosphate + H2O <=> Thiamine + Orthophosphate (R02135, EC 3.1.3.100). Catalysed by ribosome biogenesis GTPase / thiamine phosphate phosphatase: UDA_3228.
2-trans,6-trans-Farnesal <=> Farnesoic acid. 2-trans,6-trans-Farnesal + NAD+ + H2O <=> Farnesoic acid + NADH + H+ (R08146, EC 1.2.1.3). Catalysed by aldehyde dehydrogenase (NAD+): UDA_0147, UDA_0223c, aldA.
L-Threonine <=> 2-Oxobutanoate. L-Threonine <=> 2-Oxobutanoate + Ammonia (R00996, EC 4.3.1.19). Catalysed by threonine dehydratase: ilvA (UDA_1559).
S-Adenosyl-L-homocysteine <=> S-Ribosyl-L-homocysteine. S-Adenosyl-L-homocysteine + H2O <=> S-Ribosyl-L-homocysteine + Adenine (R00194, EC 3.2.2.9). Catalysed by adenosylhomocysteine nucleosidase: mtn.
(2R)-3-Sulfolactate <=> 3-Sulfopyruvate. (2R)-3-Sulfolactate + NAD+ <=> 3-Sulfopyruvate + NADH + H+ (R07136, EC 1.1.1.37). Catalysed by malate dehydrogenase: mdh.
Sedoheptulose 7-phosphate <=> D-glycero-beta-D-manno-Heptose 7-phosphate (R05645, EC 5.3.1.28). Catalysed by D-sedoheptulose 7-phosphate isomerase: gmhA.
D-glycero-beta-D-manno-Heptose 1,7-bisphosphate <=> D-glycero-beta-D-manno-Heptose 1-phosphate. D-glycero-beta-D-manno-Heptose 1,7-bisphosphate + H2O <=> D-glycero-beta-D-manno-Heptose 1-phosphate + Orthophosphate (R05647, EC 3.1.3.82). Catalysed by D-glycero-D-manno-heptose 1,7-bisphosphate phosphatase: gmhB.
3-Oxopropanoate <=> Acetyl-CoA. 3-Oxopropanoate + CoA + NAD+ <=> Acetyl-CoA + CO2 + NADH + H+ (R00705, EC 1.2.1.18, 1.2.1.27). Catalysed by malonate-semialdehyde dehydrogenase (acetylating) / methylmalonate-semialdehyde dehydrogenase: mmsA (UDA_0753c).
3-Oxopropanoate <=> Acetyl-CoA. 3-Oxopropanoate + CoA + NADP+ <=> Acetyl-CoA + CO2 + NADPH + H+ (R00706, EC 1.2.1.18). Catalysed by malonate-semialdehyde dehydrogenase (acetylating) / methylmalonate-semialdehyde dehydrogenase: mmsA.
O-Phospho-L-homoserine <=> L-Threonine. O-Phospho-L-homoserine + H2O <=> L-Threonine + Orthophosphate (R01466, EC 4.2.3.1). Catalysed by threonine synthase: thrC (UDA_1295).
N-Acylsphingosine <=> Sphingosine. N-Acylsphingosine + H2O <=> Fatty acid + Sphingosine (R01494, EC 3.5.1.23). Catalysed by neutral ceramidase: UDA_0669c.
Acetyl-CoA <=> Acetyl-[acyl-carrier protein]. Acetyl-CoA + Acyl-carrier protein <=> CoA + Acetyl-[acyl-carrier protein] (R01624, EC 2.3.1.-). Catalysed by fatty acid synthase, bacteria type: fas.
L-Serine <=> Pyruvate. L-Serine <=> Pyruvate + Ammonia (R00220, EC 4.3.1.17, 4.3.1.19). Catalysed by L-serine dehydratase: sdaA (UDA_0069c); threonine dehydratase: ilvA.
3-Aminopropanal <=> beta-Alanine. 3-Aminopropanal + NAD+ + H2O <=> beta-Alanine + NADH + H+ (R00904, EC 1.2.1.3). Catalysed by aldehyde dehydrogenase (NAD+): UDA_0147, UDA_0223c, aldA.
8-Amino-7-(carboxyamino)nonanoate <=> Dethiobiotin. 8-Amino-7-(carboxyamino)nonanoate + ATP <=> Dethiobiotin + ADP + Orthophosphate (R12934, EC 6.3.3.3). Catalysed by dethiobiotin synthetase: bioD.
1D-myo-Inositol 3-phosphate <=> myo-Inositol. 1D-myo-Inositol 3-phosphate + H2O <=> myo-Inositol + Orthophosphate (R01187, EC 3.1.3.25). Catalysed by myo-inositol-1(or 4)-monophosphatase: impA (UDA_1604), suhB (UDA_2701c).
sn-Glycerol 3-phosphate <=> 1-Acyl-sn-glycerol 3-phosphate. sn-Glycerol 3-phosphate + Acyl-CoA <=> 1-Acyl-sn-glycerol 3-phosphate + CoA (R00851, EC 2.3.1.15). Catalysed by glycerol-3-phosphate O-acyltransferase: plsB1 (UDA_1551), plsB2 (UDA_2482c).
1-Acyl-sn-glycerol 3-phosphate <=> Phosphatidate. Phosphatidate + CoA <=> 1-Acyl-sn-glycerol 3-phosphate + Acyl-CoA (R02241, EC 2.3.1.51). Catalysed by 1-acyl-sn-glycerol-3-phosphate acyltransferase: UDA_2182c.
1,2-Diacyl-sn-glycerol <=> Triacylglycerol. Triacylglycerol + CoA <=> 1,2-Diacyl-sn-glycerol + Acyl-CoA (R02251, EC 2.3.1.20). Catalysed by wax synthase / diacylglycerol O-acyltransferase: UDA_0221, UDA_0895, UDA_1425, UDA_2285, UDA_2484c, UDA_3087, UDA_3088, UDA_3130c, UDA_3234c, UDA_3371, UDA_3480c, UDA_3734c, UDA_3740c; diacylglycerol O-acyltransferase / trehalose O-mycolyltransferase / mycolyltransferase Ag85: fbpC, fbpB, fbpA.
2,5-Dioxopentanoate <=> 2-Oxoglutarate. 2,5-Dioxopentanoate + NADP+ + H2O <=> 2-Oxoglutarate + NADPH + H+ (R00264, EC 1.2.1.3). Catalysed by aldehyde dehydrogenase (NAD+): UDA_0147, UDA_0223c, aldA.
dTDP-4-oxo-6-deoxy-D-glucose <=> dTDP-4-amino-4,6-dideoxy-D-galactose. dTDP-4-amino-4,6-dideoxy-D-galactose + 2-Oxoglutarate <=> dTDP-4-oxo-6-deoxy-D-glucose + L-Glutamate (R04438, EC 2.6.1.59). Catalysed by dTDP-4-amino-4,6-dideoxygalactose transaminase: UDA_1504c.
L-Arogenate <=> L-Phenylalanine. L-Arogenate <=> L-Phenylalanine + H2O + CO2 (R00691, EC 4.2.1.51). Catalysed by prephenate dehydratase: pheA.
